Path2Models BMID000000140342: N-Glycan biosynthesis
Organism: Corynebacterium resistens (strain DSM 45100 / JCM 12819 / GTC 2026)
1 reaction and 1 gene.
The model assigns no subsystems; reactions are grouped by the KEGG pathway of their KEGG reaction, so a group may be only a fragment of its pathway. Arrows are two-way because the pipeline did not curate directions.

reaction | equation | compartment | EC | gene rule | PMID
MNXR59218_i: GDPmannose:dolichyl-phosphate O-beta-D-mannosyltransferase | H(+) + GDP-alpha-D-mannose + Dolichyl phosphate <=> Dolichyl phosphate D-mannose + GDP(2-) | intracellular | 2.4.1.83 | CRES_1014 | -